avenanthramide biosynthesis in an organism or community that the file does not name
Subsystem of Oscillatoria-nigro-viridis (paromita98/RECONSTRUCTION-OF-GENOME-SCALE-METABOLIC-MODEL), a genome-scale metabolic model of an organism or community that the file does not name. It holds 6 reactions and 1 gene.

- ATP + CoA + 4-Coumarate → PPi + H+ + AMP + 4-Coumaroyl-CoA in the cytosol. 4-Coumarate:CoA ligase (AMP-forming) (EC 6.2.1.12), encoded by NC_019729_1_6432846_6430240. KEGG R01616; MetaNetX MNXR94998.
- ATP + CoA + Caffeate → PPi + H+ + AMP + Caffeoyl-CoA in the cytosol. Caffeate:CoA ligase (AMP-forming) (EC 6.2.1.12), encoded by NC_019729_1_6432846_6430240. KEGG R01943; MetaNetX MNXR96446.
- ATP + CoA + Ferulate → PPi + H+ + AMP + Feruloyl-CoA in the cytosol. Ferulate:CoA ligase (AMP-forming) (EC 6.2.1.12), encoded by NC_019729_1_6432846_6430240. KEGG R02194; MetaNetX MNXR99582.
- ATP + CoA + Sinapate → PPi + H+ + AMP + Sinapoyl-CoA in the cytosol. Sinapate:CoA ligase (AMP-forming) (EC 6.2.1.12), encoded by NC_019729_1_6432846_6430240. KEGG R02221; MetaNetX MNXR107386.
- ATP + CoA + (E)-Cinnamate → PPi + H+ + AMP + Cinnamoyl-CoA in the cytosol. trans-Cinnamate:CoA ligase (AMP-forming) (EC 6.2.1.12), encoded by NC_019729_1_6432846_6430240. KEGG R02255; MetaNetX MNXR107411.
- ATP + CoA + 5-Hydroxyferulate → PPi + AMP + 5-Hydroxyferuloyl-CoA in the cytosol. 4-coumarate:CoA ligase (AMP-forming) (EC 6.2.1.12), encoded by NC_019729_1_6432846_6430240. KEGG R06583; MetaNetX MNXR110369.